Pathway: Sulfur cycle - Oryzias latipes (Japanese medaka)
KEGG pathway ola01320
Organism: Oryzias latipes (Japanese medaka) (Eukaryotes > Animals > Fishes > other Teleostei)
Genes are placed on KEGG's reference pathway by orthology. The organism may not use every step.
Class: Pathway map

## Reactions
- Sulfate => Adenylyl sulfate. ATP + Sulfate <=> Diphosphate + Adenylyl sulfate (R00529, EC 2.7.7.4). Catalysed by 3'-phosphoadenosine 5'-phosphosulfate synthase: papss1 (101166444), 101171603.
- Adenylyl sulfate => 3'-Phosphoadenylyl sulfate. ATP + Adenylyl sulfate <=> ADP + 3'-Phosphoadenylyl sulfate (R00509, EC 2.7.1.25). Catalysed by 3'-phosphoadenosine 5'-phosphosulfate synthase: papss1, 101171603.
